Glycolysis/gluconeogenesis in Streptococcus pneumoniae 2070035
Subsystem of AGORA2 Streptococcus pneumoniae 2070035, a genome-scale metabolic model of Streptococcus pneumoniae 2070035, version 2.01. It holds 30 reactions and 29 genes.

1. 6-phospho-beta-glucosidase (6PHBG), EC 3.2.1.86
   H2O + Salicin 6-phosphate => 2-(Hydroxymethyl)phenol + D-Glucose 6-phosphate  (cytosol)
   Genes: AMCSP03_RS04775 or AMCSP03_RS05910 or AMCSP03_RS06565

2. alpha-D-Glucose 6-phosphate ketol-isomerase (G6PI), EC 5.3.1.9
   D-Glucose 6-phosphate <=> beta-D-glucose 6-phosphate  (cytosol)
   Genes: AMCSP03_RS12690

3. beta-D-Glucose 6-phosphate ketol-isomerase (G6PI3), EC 5.3.1.9
   beta-D-glucose 6-phosphate <=> D-Fructose 6-phosphate  (cytosol)
   Genes: AMCSP03_RS12690

4. Phosphofructokinase (PFK), EC 2.7.1.11
   ATP + D-Fructose 6-phosphate => ADP + D-Fructose 1,6-bisphosphate + H+  (cytosol)
   Genes: 914131.3.1029_22.peg

5. Fructose-Bisphosphate Aldolase (FBA), EC 4.1.2.13
   D-Fructose 1,6-bisphosphate <=> Dihydroxyacetone phosphate + Glyceraldehyde 3-phosphate  (cytosol)
   Genes: 914131.3.594_5.peg

6. Triose-Phosphate Isomerase (TPI), EC 5.3.1.1
   Dihydroxyacetone phosphate <=> Glyceraldehyde 3-phosphate  (cytosol)
   Genes: 914131.3.1504_45.peg

7. glyceraldehyde-3-phosphate dehydrogenase (NADP+) irreversible (D_GLY3PRi)
   Glyceraldehyde 3-phosphate + H2O + NADP+ => 3-Phospho-D-glycerate + 2 H+ + NADPH  (cytosol)
   Genes: AMCSP03_RS09095

8. Phosphoglycerate Kinase (PGK), EC 2.7.2.3
   3-Phospho-D-glycerate + ATP <=> 3-Phospho-D-glyceroyl phosphate + ADP  (cytosol)
   Genes: 914131.3.500_30.peg

9. Glyceraldehyde-3-Phosphate Dehydrogenase (GAPD), EC 1.2.1.12, 1.2.1.59
   Glyceraldehyde 3-phosphate + NAD+ + phosphate <=> 3-Phospho-D-glyceroyl phosphate + H+ + NADH  (cytosol)

10. D-Glyceraldehyde-3-phosphate:NADP+ oxidoreductase(phosphorylating) (GAPD_NADP), EC 1.2.1.13, 1.2.1.59
   Glyceraldehyde 3-phosphate + NADP+ + phosphate <=> 3-Phospho-D-glyceroyl phosphate + H+ + NADPH  (cytosol)
   Genes: 914131.3.1252_12.peg

11. Phosphoglycerate Mutase (PGM), EC 5.4.2.1, 5.4.2.11, 5.4.2.12
   D-Glycerate 2-phosphate <=> 3-Phospho-D-glycerate  (cytosol)
   Genes: 914131.3.1574_33.peg

12. Glucose-6-Phosphate Isomerase (PGI), EC 5.3.1.9
   D-Glucose 6-phosphate <=> D-Fructose 6-phosphate  (cytosol)
   Genes: 914131.3.1969_27.peg

13. Phosphoglucomutase (PGMT), EC 5.4.2.2, 5.4.2.5, 5.4.2.8
   D-Glucose 1-phosphate <=> D-Glucose 6-phosphate  (cytosol)
   Genes: AMCSP03_RS09910

14. Salicin 6 phosphate glucohydrolase (6PHBG2), EC 3.2.1.86
   H2O + Salicin 6-phosphate => 2-(Hydroxymethyl)phenol + beta-D-glucose 6-phosphate  (cytosol)
   Genes: AMCSP03_RS04775 or AMCSP03_RS06565 or AMCSP03_RS05910

15. Arbutin 6-phosphate glucohydrolase (AB6PGH), EC 3.2.1.86
   Arbutin 6-phosphate + H2O => D-Glucose 6-phosphate + Hydroquinone  (cytosol)
   Genes: AMCSP03_RS06565 or AMCSP03_RS05910 or AMCSP03_RS04775

16. Arbutin 6-phosphate glucohydrolase (AB6PGH2), EC 3.2.1.86
   Arbutin 6-phosphate + H2O => beta-D-glucose 6-phosphate + Hydroquinone  (cytosol)
   Genes: AMCSP03_RS05910 or AMCSP03_RS06565 or AMCSP03_RS04775

17. Acetyl Coenzyme A Synthetase (ACS), EC 6.2.1.1
   Acetate + ATP + CoA => Acetyl-CoA + AMP + Diphosphate  (cytosol)

18. pyruvate dehydrogenase (dihydrolipoamide) reversible (PDHbr), EC 2.3.1.12
   S-Acetyldihydrolipoamide + CoA <=> Acetyl-CoA + dihydrolipoamide  (cytosol)
   Genes: AMCSP03_RS09210

19. pyruvate dehydrogenase (dihydrolipoamide dehydrogenase) (PDHc), EC 1.8.1.4
   dihydrolipoamide + NAD+ => H+ + lipoamide + NADH  (cytosol)
   Genes: AMCSP03_RS09205 or AMCSP03_RS10350

20. alcohol dehydrogenase (ethanol) (ALCD2x), EC 1.1.1.1, 1.1.1.71
   Ethanol + NAD+ <=> Acetaldehyde + H+ + NADH  (cytosol)
   Genes: AMCSP03_RS12390 or AMCSP03_RS11470 or AMCSP03_RS04710

21. 6-phospho-beta-glucosidase (BGLA1), EC 3.2.1.86
   6-Phospho-beta-D-glucosyl-(1,4)-D-glucose + H2O => D-Glucose 6-phosphate + D-glucose  (cytosol)
   Genes: AMCSP03_RS06565 or AMCSP03_RS05910 or AMCSP03_RS04775

22. aldose 1-epimerase (glucose), reversible (GALM1r), EC 5.1.3.3
   beta D-glucose <=> D-glucose  (cytosol)
   Genes: AMCSP03_RS03710

23. Hexokinase (D-Glucose:ATP) (HEX1), EC 2.7.1.1, 2.7.1.2
   ATP + D-glucose => ADP + D-Glucose 6-phosphate + H+  (cytosol)
   Genes: AMCSP03_RS06305

24. Enolase (ENO), EC 4.2.1.11
   D-Glycerate 2-phosphate <=> H2O + Phosphoenolpyruvate  (cytosol)
   Genes: 914131.3.1261_3.peg

25. Pyruvate Kinase (PYK), EC 2.7.1.40
   ADP + H+ + Phosphoenolpyruvate => ATP + Pyruvate  (cytosol)
   Genes: 914131.3.1030_36.peg

26. L-Lactate Dehydrogenase (LDH_L), EC 1.1.1.27
   L-lactate + NAD+ <=> H+ + NADH + Pyruvate  (cytosol)
   Genes: AMCSP03_RS09440

27. fructose-1-phosphate kinase (FRUK), EC 2.7.1.56
   ATP + D-Fructose 1-phosphate => ADP + D-Fructose 1,6-bisphosphate + H+  (cytosol)
   Genes: AMCSP03_RS09320 and AMCSP03_RS07940

28. glucose-1-phosphate adenylyltransferase (GLGC), EC 2.7.7.27
   ATP + D-Glucose 1-phosphate + H+ => ADP alpha-D-glucoside(2-) + Diphosphate  (cytosol)
   Genes: AMCSP03_RS09105 and AMCSP03_RS09110

29. ATPD-glucose 6-phosphotransferase (HEXb), EC 2.7.1.1
   ATP + beta D-glucose => ADP + beta-D-glucose 6-phosphate + H+  (cytosol)
   Genes: AMCSP03_RS06305

30. Phosphofructokinase (PFK_2), EC 2.7.1.11
   ATP + D-Tagatose 6-phosphate => ADP + H+ + D-Tagatose 1,6-biphosphate  (cytosol)
   Genes: (AMCSP03_RS07940 and AMCSP03_RS09320) or AMCSP03_RS08045